AGORA2 Acinetobacter baumannii OIFC074: Peptide metabolism
Organism: Acinetobacter baumannii OIFC074
18 reactions and 6 genes.

1. Hydrolysis of L-alanyl-L-aspartate, EC 3.4.11.23
   L-alanyl-L-aspartate + H2O <-> L-alanine + L-aspartate  (cytosol)
   Genes: (ACIN5074_RS07175 or ACIN5074_RS13270) or ACIN5074_RS22835 or (ACIN5074_RS07330 or ACIN5074_RS18670) or ACIN5074_RS06915

2. Hydrolysis of L-alanyl-L-glutamine, EC 3.4.11.23
   L-alanyl-L-glutamine + H2O <-> L-alanine + L-glutamine  (cytosol)
   Genes: (ACIN5074_RS07175 or ACIN5074_RS13270) or ACIN5074_RS22835 or (ACIN5074_RS18670 or ACIN5074_RS07330) or ACIN5074_RS06915

3. Hydrolysis of L-alanyl-L-glutamate, EC 3.4.11.23
   L-alanyl-L-glutamate + H2O <-> L-alanine + L-glutamate  (cytosol)
   Genes: (ACIN5074_RS13270 or ACIN5074_RS07175) or ACIN5074_RS22835 or (ACIN5074_RS07330 or ACIN5074_RS18670) or ACIN5074_RS06915

4. Hydrolysis of L-alanylglycine, EC 3.4.11.23
   L-alanylglycine + H2O <-> L-alanine + Glycine  (cytosol)
   Genes: (ACIN5074_RS13270 or ACIN5074_RS07175) or ACIN5074_RS22835 or (ACIN5074_RS18670 or ACIN5074_RS07330) or ACIN5074_RS06915

5. Hydrolysis of L-alanyl-L-histidine, EC 3.4.11.23
   L-alanyl-L-histidine + H2O <-> L-alanine + L-histidine  (cytosol)
   Genes: (ACIN5074_RS13270 or ACIN5074_RS07175) or ACIN5074_RS22835 or (ACIN5074_RS07330 or ACIN5074_RS18670) or ACIN5074_RS06915

6. Hydrolysis of L-alanyl-L-leucine, EC 3.4.11.23
   L-alanyl-L-leucine + H2O <-> L-alanine + L-leucine  (cytosol)
   Genes: (ACIN5074_RS13270 or ACIN5074_RS07175) or ACIN5074_RS22835 or (ACIN5074_RS07330 or ACIN5074_RS18670) or ACIN5074_RS06915

7. Hydrolysis of L-alanyl-L-threonine, EC 3.4.11.23
   L-alanyl-L-threonine + H2O <-> L-alanine + L-threonine  (cytosol)
   Genes: (ACIN5074_RS07175 or ACIN5074_RS13270) or ACIN5074_RS22835 or (ACIN5074_RS18670 or ACIN5074_RS07330) or ACIN5074_RS06915

8. Hydrolysis of L-methionyl-L-alanine, EC 3.4.11.23
   H2O + L-methionyl-L-alanine <-> L-alanine + L-methionine  (cytosol)
   Genes: (ACIN5074_RS13270 or ACIN5074_RS07175) or ACIN5074_RS22835 or (ACIN5074_RS07330 or ACIN5074_RS18670) or ACIN5074_RS06915

9. Hydrolysis of Glycyl-L-methionine, EC 3.4.11.23
   Glycyl-L-methionine + H2O <-> Glycine + L-methionine  (cytosol)
   Genes: (ACIN5074_RS07175 or ACIN5074_RS13270) or ACIN5074_RS22835 or (ACIN5074_RS18670 or ACIN5074_RS07330) or ACIN5074_RS06915

10. Hydrolysis of Glycyl-L-asparagine, EC 3.4.11.23
   Glycyl-L-asparagine + H2O <-> L-asparagine + Glycine  (cytosol)
   Genes: (ACIN5074_RS13270 or ACIN5074_RS07175) or ACIN5074_RS22835 or (ACIN5074_RS18670 or ACIN5074_RS07330) or ACIN5074_RS06915

11. Hydrolysis of Glycyl-L-aspartate, EC 3.4.11.23
   Glycyl-L-aspartate + H2O <-> L-aspartate + Glycine  (cytosol)
   Genes: (ACIN5074_RS13270 or ACIN5074_RS07175) or ACIN5074_RS22835 or (ACIN5074_RS07330 or ACIN5074_RS18670) or ACIN5074_RS06915

12. Hydrolysis of Glycyl-L-glutamine, EC 3.4.11.23
   Glycyl-L-glutamine + H2O <-> L-glutamine + Glycine  (cytosol)
   Genes: (ACIN5074_RS07175 or ACIN5074_RS13270) or ACIN5074_RS22835 or (ACIN5074_RS18670 or ACIN5074_RS07330) or ACIN5074_RS06915

13. Hydrolysis of Glycyl-L-glutamate, EC 3.4.11.23
   Glycyl-L-glutamate + H2O <-> L-glutamate + Glycine  (cytosol)
   Genes: (ACIN5074_RS13270 or ACIN5074_RS07175) or ACIN5074_RS22835 or (ACIN5074_RS18670 or ACIN5074_RS07330) or ACIN5074_RS06915

14. Hydrolysis of Glycylleucine, EC 3.4.11.2
   Glycylleucine + H2O <-> Glycine + L-leucine  (cytosol)
   Genes: (ACIN5074_RS07175 or ACIN5074_RS13270) or ACIN5074_RS22835 or (ACIN5074_RS07330 or ACIN5074_RS18670) or ACIN5074_RS06915

15. Hydrolysis of Glycylphenylalanine, EC 3.4.11.2
   Glycylphenylalanine + H2O <-> Glycine + L-phenylalanine  (cytosol)
   Genes: (ACIN5074_RS07175 or ACIN5074_RS13270) or ACIN5074_RS22835 or (ACIN5074_RS07330 or ACIN5074_RS18670) or ACIN5074_RS06915

16. Hydrolysis of Prolylglycine, EC 3.4.13.18
   Glycylproline + H2O <-> Glycine + L-proline  (cytosol)
   Genes: (ACIN5074_RS13270 or ACIN5074_RS07175) or ACIN5074_RS22835 or (ACIN5074_RS18670 or ACIN5074_RS07330) or ACIN5074_RS06915

17. Hydrolysis of Glycyl-L-tyrosine, EC 3.4.11.23
   Glycyl-L-tyrosine + H2O <-> Glycine + L-tyrosine  (cytosol)
   Genes: (ACIN5074_RS13270 or ACIN5074_RS07175) or ACIN5074_RS22835 or (ACIN5074_RS07330 or ACIN5074_RS18670) or ACIN5074_RS06915

18. Gly-Cys aminopeptidase
   Gly-Cys + H2O -> L-cysteine + Glycine  (cytosol)
   Genes: (ACIN5074_RS13270 or ACIN5074_RS07175) or ACIN5074_RS22835 or (ACIN5074_RS07330 or ACIN5074_RS18670) or ACIN5074_RS06915